One subsystem of MIT1002_PriorityList_SEED_model (C-CoMP-STC/GEM-mit1002), a genome-scale metabolic model of Alteromonas macleodii: 10 reactions and 17 genes.
The model file names no subsystems; reactions are grouped by the subsystem or pathway that their identifiers have in BiGG, VMH, KEGG or MetaCyc, so a group may be only a fragment of its pathway.

- Isocitrate -> Succinate + Glyoxalate in the cytosol_0. isocitrate glyoxylate lyase succinate forming (EC 4.1.3.1), encoded by MIT1002_02831.
- NADH + Glyoxalate + H+ -> NAD + Glycolate in the cytosol_0. Glycolate:NAD+ oxidoreductase (EC 1.1.1.26, 1.1.1.29, 1.1.99.14), encoded by MIT1002_04054.
- 4-Hydroxy-2-oxoglutarate <-> Pyruvate + Glyoxalate in the cytosol_0. 4 hydroxy 2 oxoglutarate glyoxylate lyase pyruvate forming (EC 4.1.3.16, 4.1.3.42), encoded by MIT1002_02403.
- Hydroxypyruvate <-> Tartronate semialdehyde in the cytosol_0. hydroxypyruvate aldose ketose isomerase (EC 5.3.1.22), encoded by MIT1002_00367.
- 2 H2O + O2 -> 2 H2O2 in the cytosol_0. hydrogen-peroxide:hydrogen-peroxide oxidoreductase (EC 1.11.1.21, 1.11.1.6), encoded by MIT1002_03530 or MIT1002_02464 or MIT1002_02513 or MIT1002_00461.
- H2O + 10-Formyltetrahydrofolate -> Formate + H+ + Tetrahydrofolate in the cytosol_0. 10-Formyltetrahydrofolate amidohydrolase (EC 3.5.1.10), encoded by MIT1002_00404 or MIT1002_00402 or MIT1002_00873.
- NAD + Formate -> NADH + CO2 in the cytosol_0. Formate:NAD+ oxidoreductase (EC 1.17.1.9, 1.2.1.2), encoded by MIT1002_01713.
- NAD + Glycine + Tetrahydrofolate -> NADH + CO2 + NH3 + 5-10-Methylenetetrahydrofolate in the cytosol_0. glycine synthase (EC 1.4.4.2, 1.8.1.4, 2.1.2.10), encoded by MIT1002_02972.
- H2O + 2-Phosphoglycolate -> Phosphate + Glycolate in the cytosol_0. 2-Phosphoglycolate phosphohydrolase (EC 3.1.3.18), encoded by MIT1002_02231 or MIT1002_00356 or MIT1002_01726.
- NAD + 1,2-Ethanediol <-> NADH + H+ + Glycolaldehyde in the cytosol_0. 1 2 Ethanediol NAD plus oxidoreductase (EC 1.1.1.77), encoded by MIT1002_01447.

Genes: MIT1002_02831, MIT1002_04054, MIT1002_01713, MIT1002_00367, MIT1002_03530, MIT1002_02464, MIT1002_02513, MIT1002_00461, MIT1002_02972, MIT1002_02403, MIT1002_00404, MIT1002_00402, MIT1002_00873, MIT1002_02231, MIT1002_00356, MIT1002_01726, MIT1002_01447

Subsystem: Glyoxylate and dicarboxylate metabolism